Brevinema_sp_NWS_MAG_00003_testmultiplegenomes (TheMEMOLab/SalmonMicrobialGenomeAtlas_SMGA): Pyrimidine catabolism
Organism: an organism or community that the file does not name
7 reactions and 3 genes.

- dCMP + H2O + H+ → dUMP + Ammonium in the cytosol. dCMP deaminase irreversible, encoded by Brevinema_sp._NWS_MAG_00003__testmultiplegenomes.RAST.CDS.769.
- dUMP + H2O → Deoxyuridine + phosphate in the cytosol. 5-Nucleotidase (dUMP) (EC 3.1.3.5, 3.1.3.89), encoded by Brevinema_sp._NWS_MAG_00003__testmultiplegenomes.RAST.CDS.196 or Brevinema_sp._NWS_MAG_00003__testmultiplegenomes.RAST.CDS.196.
- dUTP + H2O → dUMP + H+ + Diphosphate in the cytosol. DUTP Diphosphatase (EC 3.6.1.-, 3.6.1.23, 3.6.1.9), encoded by Brevinema_sp._NWS_MAG_00003__testmultiplegenomes.RAST.CDS.212.
- H2O + UMP → phosphate + Uridine in the cytosol. 5-Nucleotidase (UMP) (EC 3.1.3.5), encoded by Brevinema_sp._NWS_MAG_00003__testmultiplegenomes.RAST.CDS.196.
- dCMP + H2O → Deoxycytidine + phosphate in the cytosol. 5-Nucleotidase (dCMP) (EC 3.1.3.5, 3.1.3.89), encoded by Brevinema_sp._NWS_MAG_00003__testmultiplegenomes.RAST.CDS.196.
- CMP + H2O → Cytidine + phosphate in the cytosol. 5-Nucleotidase (CMP) (EC 3.1.3.5, 3.1.3.91), encoded by Brevinema_sp._NWS_MAG_00003__testmultiplegenomes.RAST.CDS.196.
- dTMP + H2O → phosphate + Thymidine in the cytosol. 5-Nucleotidase (dTMP) (EC 3.1.3.35, 3.1.3.5, 3.1.3.89), encoded by Brevinema_sp._NWS_MAG_00003__testmultiplegenomes.RAST.CDS.196.